Transport, extracellular in Mycolicibacterium fortuitum (part 2 of 2)
Subsystem of Mycobacterium_fortuitum_subsp_fortuitum_DSM_46621 (opencobra/cobratoolbox), a genome-scale metabolic model of Mycolicibacterium fortuitum. It holds 172 reactions and 112 genes.

- Glycine [extracellular space] + proton [extracellular space] <=> Glycine [cytosol] + proton [cytosol]. Glycine Reversible Transport via Proton Symport, encoded by g.25575.CDS.516.
- Reduced glutathione [extracellular space] => Reduced glutathione [cytosol]. glutathione transport, no gene assigned.
- Guanine [extracellular space] + proton [extracellular space] => Guanine [cytosol] + proton [cytosol]. guanine transport in via proton symport, no gene assigned.
- Water [extracellular space] <=> Water [cytosol]. H2O Transport via Diffusion, encoded by unknown gene.
- Hydrogen sulfide [extracellular space] <=> Hydrogen sulfide [cytosol]. h2s transport (diffusion), no gene assigned.
- ATP [cytosol] + Water [cytosol] + Protoheme [extracellular space] => ADP [cytosol] + proton [cytosol] + Protoheme [cytosol] + hydrogenphosphate [cytosol]. Heme transport via ABC system (EC 3.6.3.41), no gene assigned.
- ATP [cytosol] + Water [cytosol] + hexanesulfonate [extracellular space] => ADP [cytosol] + proton [cytosol] + hexanesulfonate [cytosol] + hydrogenphosphate [cytosol]. hexanesulfonate transport via ABC system, encoded by (g.25575.CDS.4229 or g.25575.CDS.5169) and (g.25575.CDS.4890 or g.25575.CDS.5299 or g.25575.CDS.3357) and g.25575.CDS.4605.
- ATP [cytosol] + Water [cytosol] + Hg2+ [cytosol] => ADP [cytosol] + proton [cytosol] + Hg2+ [extracellular space] + hydrogenphosphate [cytosol]. Mercury (Hg+2) ABC transporter, encoded by g.25575.CDS.5982 or g.25575.CDS.277 or g.25575.CDS.683 or g.25575.CDS.442 or g.25575.CDS.4807.
- proton [cytosol] + histamium [cytosol] => proton [extracellular space] + histamium [extracellular space]. Histamine transport out via proton symport, no gene assigned.
- proton [extracellular space] + L-histidine [extracellular space] <=> proton [cytosol] + L-histidine [cytosol]. L-histidine reversible transport via proton symport, no gene assigned.
- 3-(3-hydroxy-phenyl)propionate [extracellular space] + proton [extracellular space] <=> 3-(3-hydroxy-phenyl)propionate [cytosol] + proton [cytosol]. 3- (3-Hydroxyphenyl)Propionate Transport via Proton Symport, Reversible into Caco 2 Cells, no gene assigned.
- Hypoxanthine [extracellular space] <=> Hypoxanthine [cytosol]. Hypoxanthine Transport, encoded by g.25575.CDS.4010.
- ATP [cytosol] + Water [cytosol] + L-isoleucine [extracellular space] => ADP [cytosol] + proton [cytosol] + L-isoleucine [cytosol] + hydrogenphosphate [cytosol]. L-isoleucine transport via ABC system, encoded by g.25575.CDS.5528 or g.25575.CDS.5021 or g.25575.CDS.5288 or g.25575.CDS.5647 or g.25575.CDS.5391.
- proton [extracellular space] + L-isoleucine [extracellular space] <=> proton [cytosol] + L-isoleucine [cytosol]. L-isoleucine reversible transport via proton symport, encoded by g.25575.CDS.4972.
- proton [extracellular space] + indole-3-acetate [extracellular space] <=> proton [cytosol] + indole-3-acetate [cytosol]. Indole-3-acetate transport in via proton symport reversible, no gene assigned.
- ATP [cytosol] + Water [cytosol] + Isethionic acid [extracellular space] => ADP [cytosol] + proton [cytosol] + Isethionic acid [cytosol] + hydrogenphosphate [cytosol]. isethionate transport via ABC system, encoded by (g.25575.CDS.5169 or g.25575.CDS.4229) and g.25575.CDS.4605 and (g.25575.CDS.3357 or g.25575.CDS.4890 or g.25575.CDS.5299).
- L-cysteate(1-) [extracellular space] + ATP [cytosol] + Water [cytosol] => L-cysteate(1-) [cytosol] + ADP [cytosol] + proton [cytosol] + hydrogenphosphate [cytosol]. L-cysteate transport via ABC system, encoded by (g.25575.CDS.4229 or g.25575.CDS.5169) and (g.25575.CDS.3357 or g.25575.CDS.4890 or g.25575.CDS.5299) and g.25575.CDS.4605.
- ATP [cytosol] + Water [cytosol] + L-leucine [extracellular space] => ADP [cytosol] + proton [cytosol] + L-leucine [cytosol] + hydrogenphosphate [cytosol]. L-leucine transport via ABC system, encoded by g.25575.CDS.5528 or g.25575.CDS.5021 or g.25575.CDS.5288 or g.25575.CDS.5647 or g.25575.CDS.5391.
- proton [extracellular space] + L-leucine [extracellular space] <=> proton [cytosol] + L-leucine [cytosol]. L-leucine reversible transport via proton symport, encoded by g.25575.CDS.4972.
- proton [extracellular space] + L-lysinium(1+) [cytosol] <=> proton [cytosol] + L-lysinium(1+) [extracellular space]. L-lysine transport out via proton antiport reversible, encoded by g.25575.CDS.4008.
- ATP [cytosol] + Water [cytosol] + Maltohexaose [extracellular space] => ADP [cytosol] + proton [cytosol] + Maltohexaose [cytosol] + hydrogenphosphate [cytosol]. maltohexaose transport via ABC system, encoded by g.25575.CDS.4967 or g.25575.CDS.4377.
- ATP [cytosol] + Water [cytosol] + maltotriose [extracellular space] => ADP [cytosol] + proton [cytosol] + maltotriose [cytosol] + hydrogenphosphate [cytosol]. Maltotriose transport via ABC system (EC 3.6.3), encoded by unknown gene and g.25575.CDS.4377 and g.25575.CDS.4967 and unknown gene.
- ATP [cytosol] + Water [cytosol] + Maltose [extracellular space] => ADP [cytosol] + proton [cytosol] + Maltose [cytosol] + hydrogenphosphate [cytosol]. maltose transport via ABC system (EC 3.6.3.19), encoded by (g.25575.CDS.170 and unknown genes or (g.25575.CDS.4967 and unknown gene and g.25575.CDS.4377).
- Maltose [extracellular space] + Phosphoenolpyruvate [cytosol] => Maltose 6-phosphate [cytosol] + pyruvate [cytosol]. maltose transport via PEP:Pyr PTS, encoded by g.25575.CDS.2200 and unknown gene and g.25575.CDS.2534 and unknown gene.
- D-Mannose [extracellular space] + Phosphoenolpyruvate [cytosol] => D-Mannose 6-phosphate [cytosol] + pyruvate [cytosol]. D-mannose transport via PEP:Pyr PTS, encoded by unknown gene and g.25575.CDS.2200 and unknown gene and g.25575.CDS.2534 and unknown gene.
- proton [extracellular space] + D-Mannose [extracellular space] <=> proton [cytosol] + D-Mannose [cytosol]. D-mannose transport in via proton symport reversible, encoded by g.25575.CDS.421.
- ATP [cytosol] + Water [cytosol] + L-methionyl-L-alanine [extracellular space] => ADP [cytosol] + proton [cytosol] + L-methionyl-L-alanine [cytosol] + hydrogenphosphate [cytosol]. L-methionyl-L-alanine transport via ABC system, encoded by g.25575.CDS.4468 or g.25575.CDS.463 or g.25575.CDS.4149.
- L-Methionine Sulfoxide + Reduced thioredoxin <=> Water + L-methionine + Oxidized thioredoxin in the cytosol. L-methionine-S-oxide reductase, reversible, encoded by g.25575.CDS.5458.
- proton [extracellular space] + L-methionine [extracellular space] <=> proton [cytosol] + L-methionine [cytosol]. L-methionine reversible transport via proton symport, no gene assigned.
- D-Mannitol [extracellular space] + Phosphoenolpyruvate [cytosol] => D-Mannitol 1-phosphate [cytosol] + pyruvate [cytosol]. mannitol transport via PEP:Pyr PTS, encoded by unknown gene and g.25575.CDS.2200 and unknown gene and g.25575.CDS.2534 and unknown gene.
- proton [extracellular space] + Mn2+ [extracellular space] => proton [cytosol] + Mn2+ [cytosol]. manganese transport in via proton symport, encoded by g.25575.CDS.3838 or g.25575.CDS.206.
- ATP [cytosol] + Water [cytosol] + 3-(n-Morpholino)Propanesulfonic Acid [extracellular space] => ADP [cytosol] + proton [cytosol] + 3-(n-Morpholino)Propanesulfonic Acid [cytosol] + hydrogenphosphate [cytosol]. MOPS transport via ABC system, encoded by (g.25575.CDS.5169 or g.25575.CDS.4229) and (g.25575.CDS.5299 or g.25575.CDS.4890 or g.25575.CDS.3357) and g.25575.CDS.4605.
- ATP [cytosol] + Water [cytosol] + methanesulfonate [extracellular space] => ADP [cytosol] + proton [cytosol] + methanesulfonate [cytosol] + hydrogenphosphate [cytosol]. methanesulfonate transport via ABC system (periplasm), encoded by (g.25575.CDS.5169 or g.25575.CDS.4229) and g.25575.CDS.4605 and (g.25575.CDS.3357 or g.25575.CDS.4890 or g.25575.CDS.5299).
- proton [cytosol] + Nicotinate [cytosol] <=> proton [extracellular space] + Nicotinate [extracellular space]. Nicotinic acid transport by proton symport reversible, no gene assigned.
- proton [extracellular space] + Sodium [cytosol] <=> proton [cytosol] + Sodium [extracellular space]. Sodium Proton Antiporter (H:Na Is 1:1), encoded by g.25575.CDS.2858 or (g.25575.CDS.3797 or g.25575.CDS.2568 or g.25575.CDS.329) or (unknown gene and (g.25575.CDS.329 or g.25575.CDS.2568 or g.25575.CDS.3797)).
- Ammonium [extracellular space] <=> Ammonium [cytosol]. Transport of Ammonium ion, encoded by g.25575.CDS.5598 or g.25575.CDS.2227 or g.25575.CDS.635.
- ATP [cytosol] + Water [cytosol] + nickel [extracellular space] => ADP [cytosol] + proton [cytosol] + nickel [cytosol] + hydrogenphosphate [cytosol]. nickel transport via ABC system (EC 3.6.3.24), encoded by g.25575.CDS.3915.
- NMN [extracellular space] => NMN [cytosol]. NMN permease, encoded by g.25575.CDS.4980 or g.25575.CDS.4461.
- proton [extracellular space] + Nitrite [extracellular space] <=> proton [cytosol] + Nitrite [cytosol]. nitrite transport in via proton symport, reversible, encoded by g.25575.CDS.3596 or g.25575.CDS.2168 or g.25575.CDS.1517.
- proton [extracellular space] + Nitrate [extracellular space] => proton [cytosol] + Nitrate [cytosol]. nitrate transport in via proton symport, encoded by g.25575.CDS.3596 or g.25575.CDS.2168 or g.25575.CDS.1517.
- O2 [extracellular space] <=> O2 [cytosol]. O2 Transport (Diffusion), encoded by unknown gene.
- proton [extracellular space] + octadecanoate (n-C18:0) [extracellular space] => proton [cytosol] + octadecanoate (n-C18:0) [cytosol]. Octadecanoate transport via proton symport, encoded by unknown gene.
- ATP [cytosol] + Water [cytosol] + Lead [cytosol] => ADP [cytosol] + proton [cytosol] + Lead [extracellular space] + hydrogenphosphate [cytosol]. Lead (Pb+2) ABC transporter, encoded by g.25575.CDS.5982 or g.25575.CDS.277 or g.25575.CDS.683 or g.25575.CDS.442 or g.25575.CDS.4807.
- proton [extracellular space] + L-phenylalanine [extracellular space] <=> proton [cytosol] + L-phenylalanine [cytosol]. L-phenylalanine reversible transport via proton symport, encoded by g.25575.CDS.5531 and unknown gene.
- ATP [cytosol] + Water [cytosol] + hydrogenphosphate [extracellular space] => ADP [cytosol] + proton [cytosol] + 2 hydrogenphosphate [cytosol]. phosphate transport via ABC system (EC 3.6.3.27), encoded by g.25575.CDS.3629 and g.25575.CDS.3285 and g.25575.CDS.3700 and g.25575.CDS.3748.
- proton [extracellular space] + hydrogenphosphate [extracellular space] <=> proton [cytosol] + hydrogenphosphate [cytosol]. Transport of Orthophosphate, encoded by g.25575.CDS.5551 or g.25575.CDS.5666.
- proton [cytosol] + Diphosphate [cytosol] => proton [extracellular space] + Diphosphate [extracellular space]. Diphosphate export via proton symport, encoded by g.25575.CDS.5666 or g.25575.CDS.5551.
- ATP [cytosol] + Water [cytosol] + L-proline [extracellular space] => ADP [cytosol] + proton [cytosol] + hydrogenphosphate [cytosol] + L-proline [cytosol]. L-proline transport via ABC system, encoded by g.25575.CDS.3081 or g.25575.CDS.5081.
- proton [extracellular space] + L-proline [extracellular space] <=> proton [cytosol] + L-proline [cytosol]. L-Proline Reversible Transport via Proton Symport, no gene assigned.
- ATP [cytosol] + Water [cytosol] + Putrescine [extracellular space] => ADP [cytosol] + proton [cytosol] + hydrogenphosphate [cytosol] + Putrescine [cytosol]. Putrescine-ABC transport (EC 3.6.3.31), encoded by g.25575.CDS.2944 and unknown gene and g.25575.CDS.2306 and g.25575.CDS.3889 and g.25575.CDS.3814 and g.25575.CDS.3520 and g.25575.CDS.2753.
- ATP [cytosol] + Water [cytosol] + Pyridoxamine [extracellular space] => ADP [cytosol] + proton [cytosol] + hydrogenphosphate [cytosol] + Pyridoxamine [cytosol]. Pyridoxamine transport via ECF transporter, no gene assigned.
- ATP [cytosol] + Water [cytosol] + Pyridoxine [extracellular space] => ADP [cytosol] + proton [cytosol] + hydrogenphosphate [cytosol] + Pyridoxine [cytosol]. Pyridoxine transport via ECF transporter, no gene assigned.
- ATP [cytosol] + Water [cytosol] + Pyridoxal [extracellular space] => ADP [cytosol] + proton [cytosol] + hydrogenphosphate [cytosol] + Pyridoxal [cytosol]. Pyridoxal transport via ECF transporter, no gene assigned.
- Phosphoenolpyruvate [cytosol] + Salicin [extracellular space] => pyruvate [cytosol] + Salicin 6-phosphate [cytosol]. salicin transport via PEP:Pyr PTS, encoded by unknown gene and g.25575.CDS.2534 and g.25575.CDS.2200 and unknown genes.
- Phosphoenolpyruvate [cytosol] + D-glucitol [extracellular space] => pyruvate [cytosol] + D-Sorbitol 6-phosphate [cytosol]. D sorbitol transport via PEPPyr PTS, encoded by g.25575.CDS.2200 and g.25575.CDS.2534 and unknown genes.
- proton [extracellular space] + L-serine [extracellular space] <=> proton [cytosol] + L-serine [cytosol]. L-serine reversible transport via proton symport, encoded by g.25575.CDS.516.
- proton [extracellular space] + sulfate [extracellular space] <=> proton [cytosol] + sulfate [cytosol]. sulfate transport in via proton symport, encoded by g.25575.CDS.2052 or g.25575.CDS.3664.
- ATP [cytosol] + Water [cytosol] + Spermidine [extracellular space] => ADP [cytosol] + proton [cytosol] + hydrogenphosphate [cytosol] + Spermidine [cytosol]. spermidine transport via ABC system (EC 3.6.3.31), encoded by g.25575.CDS.2306 and unknown gene and g.25575.CDS.2944 and g.25575.CDS.3889 and g.25575.CDS.3520 and g.25575.CDS.3814 and g.25575.CDS.2753.
- proton [cytosol] + serotonin(1+) [cytosol] => proton [extracellular space] + serotonin(1+) [extracellular space]. Dopamine transport out via proton symport, no gene assigned.
- proton [extracellular space] + Succinate [extracellular space] <=> proton [cytosol] + Succinate [cytosol]. succinate transport via proton symport, no gene assigned.
- Phosphoenolpyruvate [cytosol] + Sucrose [extracellular space] => pyruvate [cytosol] + Sucrose 6-phosphate [cytosol]. sucrose transport via PEP:Pyr PTS, encoded by unknown genes and g.25575.CDS.2534 and g.25575.CDS.2200.
- ATP [cytosol] + Water [cytosol] + sulfoacetate [extracellular space] => ADP [cytosol] + proton [cytosol] + hydrogenphosphate [cytosol] + sulfoacetate [cytosol]. sulfoacetate transport via ABC system, encoded by (g.25575.CDS.5299 or g.25575.CDS.4890 or g.25575.CDS.3357) and g.25575.CDS.4605 and (g.25575.CDS.5169 or g.25575.CDS.4229).
- ATP [cytosol] + Water [cytosol] + sulfate [extracellular space] => ADP [cytosol] + proton [cytosol] + hydrogenphosphate [cytosol] + sulfate [cytosol]. sulfate transport via ABC system (EC 3.6.3.25), encoded by g.25575.CDS.2360 or (g.25575.CDS.598 and (g.25575.CDS.151 or g.25575.CDS.4826 or g.25575.CDS.4701) and g.25575.CDS.3548 and g.25575.CDS.255).
- ATP [cytosol] + Water [cytosol] + Taurine [extracellular space] => ADP [cytosol] + proton [cytosol] + hydrogenphosphate [cytosol] + Taurine [cytosol]. taurine transport via ABC system (EC 3.6.3.36), encoded by ((g.25575.CDS.5299 or g.25575.CDS.4890 or g.25575.CDS.3357) and g.25575.CDS.4605 and (g.25575.CDS.5169 or g.25575.CDS.4229)) or g.25575.CDS.3101 or g.25575.CDS.1641 or g.25575.CDS.3222.
- ATP [cytosol] + Water [cytosol] + Thiamin [extracellular space] => ADP [cytosol] + proton [cytosol] + hydrogenphosphate [cytosol] + Thiamin [cytosol]. thiamine transport via ABC system, encoded by unknown genes and g.25575.CDS.4995) or (unknown gene and g.25575.CDS.4585 and g.25575.CDS.4447).
- proton [cytosol] + Thiamin [extracellular space] <=> proton [extracellular space] + Thiamin [cytosol]. Thiamine Transport in via Proton Antiport, encoded by g.25575.CDS.3221 or g.25575.CDS.2086 or g.25575.CDS.77.
- proton [extracellular space] + L-threonine [extracellular space] <=> proton [cytosol] + L-threonine [cytosol]. L-threonine reversible transport via proton symport, no gene assigned.
- Phosphoenolpyruvate [cytosol] + Trehalose [extracellular space] => pyruvate [cytosol] + alpha,alpha-Trehalose 6-phosphate [cytosol]. trehalose transport via PEP:Pyr PTS (EC 2.7.1.69), encoded by g.25575.CDS.2534 and unknown gene and g.25575.CDS.2200 and unknown gene.
- proton [extracellular space] + L-tryptophan [extracellular space] <=> proton [cytosol] + L-tryptophan [cytosol]. L-tryptophan reversible transport via proton symport, encoded by g.25575.CDS.5531.
- proton [cytosol] + tryptaminium [cytosol] => proton [extracellular space] + tryptaminium [extracellular space]. Tryptamine transport out via proton symport, no gene assigned.
- ATP [cytosol] + Water [cytosol] + thiosulfate(2-) [extracellular space] => ADP [cytosol] + proton [cytosol] + hydrogenphosphate [cytosol] + thiosulfate(2-) [cytosol]. thiosulfate transport via ABC system (EC 3.6.3.25), encoded by g.25575.CDS.3548 or (g.25575.CDS.4826 or g.25575.CDS.151 or g.25575.CDS.4701).
- proton [extracellular space] + tyraminium [extracellular space] <=> proton [cytosol] + tyraminium [cytosol]. Tyramine transport in via proton symport reversible, no gene assigned.
- proton [extracellular space] + L-tyrosine [extracellular space] <=> proton [cytosol] + L-tyrosine [cytosol]. L-tyrosine reversible transport via proton symport, encoded by g.25575.CDS.5531.
- proton [extracellular space] + uracil [extracellular space] <=> proton [cytosol] + uracil [cytosol]. uracil transport in via proton symport reversible, encoded by (g.25575.CDS.3221 or g.25575.CDS.2086 or g.25575.CDS.77) or g.25575.CDS.1993.
- Urea [extracellular space] <=> Urea [cytosol]. Urea Transport via Facilitate Diffusion, encoded by g.25575.CDS.4090.
- ATP [cytosol] + Water [cytosol] + L-valine [extracellular space] => ADP [cytosol] + proton [cytosol] + hydrogenphosphate [cytosol] + L-valine [cytosol]. L-valine transport via ABC system, encoded by g.25575.CDS.5528 or g.25575.CDS.5021 or g.25575.CDS.5288 or g.25575.CDS.5647 or g.25575.CDS.5391.
- proton [extracellular space] + L-valine [extracellular space] <=> proton [cytosol] + L-valine [cytosol]. L-valine reversible transport via proton symport, encoded by g.25575.CDS.4972.
- Chloride [extracellular space] <=> Chloride [cytosol]. Major Facilitator(MFS) TCDB:2.A.1.14.6, encoded by g.25575.CDS.1124.
- ATP [cytosol] + Cu2+ [extracellular space] + Water [cytosol] => ADP [cytosol] + Cu2+ [cytosol] + proton [cytosol] + hydrogenphosphate [cytosol]. Copper transport via ABC system (EC 3.6.3.4), encoded by g.25575.CDS.683 or g.25575.CDS.277 or g.25575.CDS.5982 or g.25575.CDS.442 or g.25575.CDS.4807.
- ATP [cytosol] + Cu2+ [cytosol] + Water [cytosol] => ADP [cytosol] + Cu2+ [extracellular space] + proton [cytosol] + hydrogenphosphate [cytosol]. Copper export via ATPase (EC 3.6.3, 3.6.3.4), encoded by g.25575.CDS.442 or g.25575.CDS.4807 or g.25575.CDS.683 or g.25575.CDS.277 or g.25575.CDS.5982.
- ATP [cytosol] + Water [cytosol] + magnesium [extracellular space] => ADP [cytosol] + proton [cytosol] + magnesium [cytosol] + hydrogenphosphate [cytosol]. magnesium transport via ABC system (EC 3.6.3.2), encoded by unknown gene.
- magnesium [cytosol] <=> magnesium [extracellular space]. magnesium transport in/out via permease (no H+), encoded by g.25575.CDS.4077 or g.25575.CDS.1623.
- propionate [cytosol] => propionate [extracellular space]. propionate transporter, irreversible, no gene assigned.
- proton [extracellular space] + propionate [extracellular space] => proton [cytosol] + propionate [cytosol]. propionate transport in via proton symport irreversible, no gene assigned.
- proton [cytosol] + propionate [cytosol] <=> proton [extracellular space] + propionate [extracellular space]. Propionate transport via proton symport reversible, no gene assigned.